A KEGG organism pathway
Organism: Vibrio cholerae O1 O395 (Prokaryotes > Bacteria > other Gammaproteobacteria > Vibrio) (part 2 of 8)
Genes are placed on KEGG's reference pathway by orthology. The organism may not use every step.

Reaction sequence 7
1. L-Glutamate <=> L-Glutamyl-tRNA(Glu). tRNA(Glu) + L-Glutamate + ATP <=> L-Glutamyl-tRNA(Glu) + Diphosphate + AMP (R05578, EC 6.1.1.17). Catalysed by glutamyl-tRNA synthetase: gltX (VC0395_A1806).
2. L-Glutamyl-tRNA(Glu) <=> (S)-4-Amino-5-oxopentanoate. L-Glutamyl-tRNA(Glu) + NADPH + H+ <=> (S)-4-Amino-5-oxopentanoate + tRNA(Glu) + NADP+ (R04109, EC 1.2.1.70). Catalysed by glutamyl-tRNA reductase: hemA (VC0395_A1757).
3. (S)-4-Amino-5-oxopentanoate <=> 5-Aminolevulinate. 5-Aminolevulinate <=> (S)-4-Amino-5-oxopentanoate (R02272, EC 5.4.3.8). Catalysed by glutamate-1-semialdehyde 2,1-aminomutase: hemL (VC0395_A0154).
4. 5-Aminolevulinate <=> Porphobilinogen. 2 5-Aminolevulinate <=> Porphobilinogen + 2 H2O (R00036, EC 4.2.1.24). Catalysed by porphobilinogen synthase: hemB (VC0395_A2413).
5. Porphobilinogen <=> Hydroxymethylbilane. 4 Porphobilinogen + H2O <=> Hydroxymethylbilane + 4 Ammonia (R00084, EC 2.5.1.61). Catalysed by hydroxymethylbilane synthase: hemC (VC0395_A2398).
6. Hydroxymethylbilane <=> Uroporphyrinogen III. Hydroxymethylbilane <=> Uroporphyrinogen III + H2O (R03165, EC 4.2.1.75). Catalysed by uroporphyrinogen-III synthase: hemD (VC0395_A2399).
7. Uroporphyrinogen III <=> Coproporphyrinogen III. Uroporphyrinogen III <=> Coproporphyrinogen III + 4 CO2 (R03197, EC 4.1.1.37). Catalysed by uroporphyrinogen decarboxylase: hemE (VC0395_A2734).
8. Coproporphyrinogen III <=> Protoporphyrinogen IX. Coproporphyrinogen III + Oxygen <=> Protoporphyrinogen IX + 2 CO2 + 2 H2O (R03220, EC 1.3.3.3). Catalysed by coproporphyrinogen III oxidase: hemF (VC0395_A2465). Alternatively: Coproporphyrinogen III + 2 S-Adenosyl-L-methionine <=> Protoporphyrinogen IX + 2 CO2 + 2 L-Methionine + 2 5'-Deoxyadenosine (R06895, EC 1.3.98.3). Catalysed by oxygen-independent coproporphyrinogen III oxidase: hemN (VC0395_A2402).
9. Protoporphyrinogen IX <=> Protoporphyrin. Protoporphyrinogen IX + 3 Quinone <=> Protoporphyrin + 3 Hydroquinone (R09489, EC 1.3.5.3). Catalysed by menaquinone-dependent protoporphyrinogen oxidase: hemG (VC0395_A2537).
10. Protoporphyrin <=> Heme. Protoporphyrin + Fe2+ <=> Heme + 2 H+ (R00310, EC 4.98.1.1). Catalysed by protoporphyrin/coproporphyrin ferrochelatase: hemH (VC0395_A0508).

Reaction sequence 8
1. 5-Phospho-alpha-D-ribose 1-diphosphate <=> 1-(5-Phospho-D-ribosyl)-ATP. 1-(5-Phospho-D-ribosyl)-ATP + Diphosphate <=> ATP + 5-Phospho-alpha-D-ribose 1-diphosphate (R01071, EC 2.4.2.17). Catalysed by ATP phosphoribosyltransferase: hisG (VC0395_A0702).
2. 1-(5-Phospho-D-ribosyl)-ATP <=> Phosphoribosyl-AMP. 1-(5-Phospho-D-ribosyl)-ATP + H2O <=> Phosphoribosyl-AMP + Diphosphate (R04035, EC 3.6.1.31). Catalysed by phosphoribosyl-AMP cyclohydrolase / phosphoribosyl-ATP pyrophosphohydrolase: hisI (VC0395_A0709).
3. Phosphoribosyl-AMP <=> 5-(5-Phospho-D-ribosylaminoformimino)-1-(5-phosphoribosyl)-imidazole-4-carboxamide. Phosphoribosyl-AMP + H2O <=> 5-(5-Phospho-D-ribosylaminoformimino)-1-(5-phosphoribosyl)-imidazole-4-carboxamide (R04037, EC 3.5.4.19). Catalysed by phosphoribosyl-AMP cyclohydrolase / phosphoribosyl-ATP pyrophosphohydrolase: hisI.
4. 5-(5-Phospho-D-ribosylaminoformimino)-1-(5-phosphoribosyl)-imidazole-4-carboxamide <=> N-(5'-Phospho-D-1'-ribulosylformimino)-5-amino-1-(5''-phospho-D-ribosyl)-4-imidazolecarboxamide (R04640, EC 5.3.1.16). Catalysed by phosphoribosylformimino-5-aminoimidazole carboxamide ribotide isomerase: hisA (VC0395_A0707).
5. N-(5'-Phospho-D-1'-ribulosylformimino)-5-amino-1-(5''-phospho-D-ribosyl)-4-imidazolecarboxamide <=> D-erythro-1-(Imidazol-4-yl)glycerol 3-phosphate. N-(5'-Phospho-D-1'-ribulosylformimino)-5-amino-1-(5''-phospho-D-ribosyl)-4-imidazolecarboxamide + L-Glutamine <=> D-erythro-1-(Imidazol-4-yl)glycerol 3-phosphate + 1-(5'-Phosphoribosyl)-5-amino-4-imidazolecarboxamide + L-Glutamate (R04558, EC 4.3.2.10). Catalysed by imidazole glycerol-phosphate synthase subunit HisF: hisF (VC0395_A0708); imidazole glycerol-phosphate synthase subunit HisH: hisH (VC0395_A0706).
6. D-erythro-1-(Imidazol-4-yl)glycerol 3-phosphate <=> 3-(Imidazol-4-yl)-2-oxopropyl phosphate. D-erythro-1-(Imidazol-4-yl)glycerol 3-phosphate <=> 3-(Imidazol-4-yl)-2-oxopropyl phosphate + H2O (R03457, EC 4.2.1.19). Catalysed by imidazoleglycerol-phosphate dehydratase / histidinol-phosphatase: hisB (VC0395_A0705).
7. 3-(Imidazol-4-yl)-2-oxopropyl phosphate <=> L-Histidinol phosphate. L-Histidinol phosphate + 2-Oxoglutarate <=> 3-(Imidazol-4-yl)-2-oxopropyl phosphate + L-Glutamate (R03243, EC 2.6.1.9). Catalysed by histidinol-phosphate aminotransferase: hisC (VC0395_A0704).
8. L-Histidinol phosphate <=> L-Histidinol. L-Histidinol phosphate + H2O <=> L-Histidinol + Orthophosphate (R03013, EC 3.1.3.15). Catalysed by imidazoleglycerol-phosphate dehydratase / histidinol-phosphatase: hisB.
9. L-Histidinol <=> L-Histidinal. L-Histidinol + NAD+ <=> L-Histidinal + NADH + H+ (R03012, EC 1.1.1.23). Catalysed by histidinol dehydrogenase: hisD (VC0395_A0703).
10. L-Histidinal <=> L-Histidine. L-Histidinal + H2O + NAD+ <=> L-Histidine + NADH + H+ (R01163, EC 1.1.1.23). Catalysed by histidinol dehydrogenase: hisD.

Reaction sequence 9
1. UDP-N-acetyl-alpha-D-glucosamine <=> UDP-3-O-(3-hydroxytetradecanoyl)-N-acetylglucosamine. (3R)-3-Hydroxytetradecanoyl-[acyl-carrier protein] + UDP-N-acetyl-alpha-D-glucosamine <=> Acyl-carrier protein + UDP-3-O-(3-hydroxytetradecanoyl)-N-acetylglucosamine (R04567, EC 2.3.1.129). Catalysed by UDP-N-acetylglucosamine acyltransferase: lpxA (VC0395_A1839).
2. UDP-3-O-(3-hydroxytetradecanoyl)-N-acetylglucosamine <=> UDP-3-O-(3-hydroxytetradecanoyl)-D-glucosamine. UDP-3-O-(3-hydroxytetradecanoyl)-N-acetylglucosamine + H2O <=> UDP-3-O-(3-hydroxytetradecanoyl)-D-glucosamine + Acetate (R04587, EC 3.5.1.108). Catalysed by UDP-3-O-[3-hydroxymyristoyl] N-acetylglucosamine deacetylase: envA (VC0395_A1974).
3. UDP-3-O-(3-hydroxytetradecanoyl)-D-glucosamine <=> UDP-2,3-bis(3-hydroxytetradecanoyl)glucosamine. UDP-3-O-(3-hydroxytetradecanoyl)-D-glucosamine + (3R)-3-Hydroxytetradecanoyl-[acyl-carrier protein] <=> UDP-2,3-bis(3-hydroxytetradecanoyl)glucosamine + Acyl-carrier protein (R04550, EC 2.3.1.191). Catalysed by UDP-3-O-[3-hydroxymyristoyl] glucosamine N-acyltransferase: lpxD (VC0395_A1841).
4. UDP-2,3-bis(3-hydroxytetradecanoyl)glucosamine <=> Lipid X. UDP-2,3-bis(3-hydroxytetradecanoyl)glucosamine + H2O <=> UMP + Lipid X (R04549, EC 3.6.1.54). Catalysed by UDP-2,3-diacylglucosamine hydrolase: VC0395_A1441.
5. UDP-2,3-bis(3-hydroxytetradecanoyl)glucosamine + Lipid X <=> Lipid A disaccharide. UDP-2,3-bis(3-hydroxytetradecanoyl)glucosamine + Lipid X <=> UDP + Lipid A disaccharide (R04606, EC 2.4.1.182). Catalysed by lipid-A-disaccharide synthase: lpxB (VC0395_A1838).
6. Lipid A disaccharide <=> 2,3,2'3'-Tetrakis(3-hydroxytetradecanoyl)-D-glucosaminyl-1,6-beta-D-glucosamine 1,4'-bisphosphate. ATP + Lipid A disaccharide <=> ADP + 2,3,2'3'-Tetrakis(3-hydroxytetradecanoyl)-D-glucosaminyl-1,6-beta-D-glucosamine 1,4'-bisphosphate (R04657, EC 2.7.1.130). Catalysed by tetraacyldisaccharide 4'-kinase: lpxK (VC0395_A1468).
7. 2,3,2'3'-Tetrakis(3-hydroxytetradecanoyl)-D-glucosaminyl-1,6-beta-D-glucosamine 1,4'-bisphosphate <=> 3-Deoxy-D-manno-octulosonyl-lipid IV(A). 2,3,2'3'-Tetrakis(3-hydroxytetradecanoyl)-D-glucosaminyl-1,6-beta-D-glucosamine 1,4'-bisphosphate + CMP-3-deoxy-D-manno-octulosonate <=> 3-Deoxy-D-manno-octulosonyl-lipid IV(A) + CMP (R04658, EC 2.4.99.12). Catalysed by 3-deoxy-D-manno-octulosonic-acid transferase: kdtA (VC0395_A2613).
8. 3-Deoxy-D-manno-octulosonyl-lipid IV(A) <=> KDO2-lipid IVA. 3-Deoxy-D-manno-octulosonyl-lipid IV(A) + CMP-3-deoxy-D-manno-octulosonate <=> KDO2-lipid IVA + CMP (R05074, EC 2.4.99.13). Catalysed by 3-deoxy-D-manno-octulosonic-acid transferase: kdtA.
9. KDO2-lipid IVA <=> Lauroyl-KDO2-lipid IV(A). Dodecanoyl-[acyl-carrier protein] + KDO2-lipid IVA <=> Lauroyl-KDO2-lipid IV(A) + Acyl-carrier protein (R05146, EC 2.3.1.241). Catalysed by Kdo2-lipid IVA lauroyltransferase/acyltransferase: htrB (VC0395_A2592).
10. Lauroyl-KDO2-lipid IV(A) <=> KDO2-lipid A. Tetradecanoyl-[acp] + Lauroyl-KDO2-lipid IV(A) <=> KDO2-lipid A + Acyl-carrier protein (R05075, EC 2.3.1.243). Catalysed by lauroyl-Kdo2-lipid IVA myristoyltransferase: msbB (VC0395_A2591).

Reaction sequence 10
1. L-Aspartate <=> 4-Phospho-L-aspartate. ATP + L-Aspartate <=> ADP + 4-Phospho-L-aspartate (R00480, EC 2.7.2.4). Catalysed by aspartate kinase: VC0395_0412, VC0395_A0074, lysC (VC0395_A2809); bifunctional aspartokinase / homoserine dehydrogenase 1: thrA (VC0395_A1943); bifunctional aspartokinase / homoserine dehydrogenase 2: metL (VC0395_A2257).
2. 4-Phospho-L-aspartate <=> L-Aspartate 4-semialdehyde. L-Aspartate 4-semialdehyde + Orthophosphate + NADP+ <=> 4-Phospho-L-aspartate + NADPH + H+ (R02291, EC 1.2.1.11). Catalysed by aspartate-semialdehyde dehydrogenase: asd (VC0395_A1621), VC0395_A1691.
3. L-Aspartate 4-semialdehyde <=> (2S,4S)-4-Hydroxy-2,3,4,5-tetrahydrodipicolinate. L-Aspartate 4-semialdehyde + Pyruvate <=> (2S,4S)-4-Hydroxy-2,3,4,5-tetrahydrodipicolinate + H2O (R10147, EC 4.3.3.7). Catalysed by 4-hydroxy-tetrahydrodipicolinate synthase: dapA (VC0395_A1738).
4. (2S,4S)-4-Hydroxy-2,3,4,5-tetrahydrodipicolinate <=> 2,3,4,5-Tetrahydrodipicolinate. 2,3,4,5-Tetrahydrodipicolinate + NAD+ + H2O <=> (2S,4S)-4-Hydroxy-2,3,4,5-tetrahydrodipicolinate + NADH + H+ (R04198, EC 1.17.1.8). Catalysed by 4-hydroxy-tetrahydrodipicolinate reductase: dapB (VC0395_A1970). Alternatively: 2,3,4,5-Tetrahydrodipicolinate + NADP+ + H2O <=> (2S,4S)-4-Hydroxy-2,3,4,5-tetrahydrodipicolinate + NADPH + H+ (R04199, EC 1.17.1.8). Catalysed by 4-hydroxy-tetrahydrodipicolinate reductase: dapB.
5. 2,3,4,5-Tetrahydrodipicolinate <=> N-Succinyl-2-L-amino-6-oxoheptanedioate. Succinyl-CoA + 2,3,4,5-Tetrahydrodipicolinate + H2O <=> CoA + N-Succinyl-2-L-amino-6-oxoheptanedioate (R04365, EC 2.3.1.117). Catalysed by 2,3,4,5-tetrahydropyridine-2,6-dicarboxylate N-succinyltransferase: dapD (VC0395_A1909).
6. N-Succinyl-2-L-amino-6-oxoheptanedioate <=> N-Succinyl-LL-2,6-diaminoheptanedioate. N-Succinyl-LL-2,6-diaminoheptanedioate + 2-Oxoglutarate <=> N-Succinyl-2-L-amino-6-oxoheptanedioate + L-Glutamate (R04475, EC 2.6.1.17). Catalysed by acetylornithine/N-succinyldiaminopimelate aminotransferase: argD (VC0395_A2195).
7. N-Succinyl-LL-2,6-diaminoheptanedioate <=> LL-2,6-Diaminoheptanedioate. N-Succinyl-LL-2,6-diaminoheptanedioate + H2O <=> Succinate + LL-2,6-Diaminoheptanedioate (R02734, EC 3.5.1.18). Catalysed by succinyl-diaminopimelate desuccinylase: dapE (VC0395_A1734).
8. LL-2,6-Diaminoheptanedioate <=> meso-2,6-Diaminoheptanedioate (R02735, EC 5.1.1.7). Catalysed by diaminopimelate epimerase: dapF (VC0395_A2393).
9. meso-2,6-Diaminoheptanedioate <=> L-Lysine. meso-2,6-Diaminoheptanedioate <=> L-Lysine + CO2 (R00451, EC 4.1.1.20). Catalysed by diaminopimelate decarboxylase: lysA (VC0395_A2394).

Reaction sequence 11 (genes listed for only part of it)
1. L-Aspartate <=> 4-Phospho-L-aspartate. Reaction R00480 (VC0395_0412, VC0395_A0074, lysC, thrA, metL), as in step 1 of reaction sequence 10.
2. 4-Phospho-L-aspartate <=> L-Aspartate 4-semialdehyde. Reaction R02291 (asd, VC0395_A1691), as in step 2 of reaction sequence 10.
3. L-Aspartate 4-semialdehyde <=> L-Homoserine. L-Homoserine + NAD+ <=> L-Aspartate 4-semialdehyde + NADH + H+ (R01773, EC 1.1.1.3). Catalysed by bifunctional aspartokinase / homoserine dehydrogenase 1: thrA; bifunctional aspartokinase / homoserine dehydrogenase 2: metL. Alternatively: L-Homoserine + NADP+ <=> L-Aspartate 4-semialdehyde + NADPH + H+ (R01775, EC 1.1.1.3). Catalysed by bifunctional aspartokinase / homoserine dehydrogenase 1: thrA; bifunctional aspartokinase / homoserine dehydrogenase 2: metL.
4. L-Homoserine <=> O-Succinyl-L-homoserine. Succinyl-CoA + L-Homoserine <=> CoA + O-Succinyl-L-homoserine (R01777, EC 2.3.1.46). Catalysed by homoserine O-succinyltransferase/O-acetyltransferase: metA (VC0395_A1216).
5. O-Succinyl-L-homoserine <=> L-Cystathionine. O-Succinyl-L-homoserine + L-Cysteine <=> L-Cystathionine + Succinate (R03260, EC 2.5.1.48). Catalysed by cystathionine gamma-synthase: metB (VC0395_A2256).
6. From the product of step 3: L-Homoserine <=> O-Phospho-L-homoserine. ATP + L-Homoserine <=> ADP + O-Phospho-L-homoserine (R01771, EC 2.7.1.39). Catalysed by homoserine kinase: thrB (VC0395_A1942).
7. O-Phospho-L-homoserine <=> L-Cystathionine. Reaction R13363. No gene is listed for this step.
8. L-Cystathionine <=> L-Homocysteine. L-Cystathionine + H2O <=> L-Homocysteine + Ammonia + Pyruvate (R01286, EC 4.4.1.13). Catalysed by cysteine-S-conjugate beta-lyase: metC (VC0395_A1276).
9. L-Homocysteine <=> L-Methionine. 5-Methyltetrahydrofolate + L-Homocysteine <=> Tetrahydrofolate + L-Methionine (R00946, EC 2.1.1.13). Catalysed by 5-methyltetrahydrofolate--homocysteine methyltransferase: metH (VC0395_A2808). Alternatively: 5-Methyltetrahydropteroyltri-L-glutamate + L-Homocysteine <=> Tetrahydropteroyltri-L-glutamate + L-Methionine (R04405, EC 2.1.1.14). Catalysed by 5-methyltetrahydropteroyltriglutamate--homocysteine methyltransferase: metE (VC0395_A1308).

Reaction sequence 12
1. Cob(II)yrinate a,c diamide <=> Adenosyl cobyrinate a,c diamide. 2 ATP + 2 Cob(II)yrinate a,c diamide + [Reduced NADPH---hemoprotein reductase] <=> 2 Triphosphate + 2 Adenosyl cobyrinate a,c diamide + [Oxidized NADPH---hemoprotein reductase] (R12184, EC 2.5.1.17). Catalysed by cob(I)alamin adenosyltransferase: cobA (VC0395_A0558).
2. Adenosyl cobyrinate a,c diamide <=> Adenosyl cobyrinate hexaamide. Adenosyl cobyrinate a,c diamide + 4 L-Glutamine + 4 ATP + 4 H2O <=> Adenosyl cobyrinate hexaamide + 4 L-Glutamate + 4 Orthophosphate + 4 ADP (R05225, EC 6.3.5.10). Catalysed by adenosylcobyric acid synthase: cobQ (VC0395_0666).
3. Adenosyl cobyrinate hexaamide <=> Adenosyl cobinamide. ATP + Adenosyl cobyrinate hexaamide + (R)-1-Aminopropan-2-ol <=> ADP + Orthophosphate + Adenosyl cobinamide (R07302, EC 6.3.1.10). Catalysed by adenosylcobinamide-phosphate synthase: VC0395_A1958.
4. Adenosyl cobinamide <=> Adenosyl cobinamide phosphate. Adenosyl cobinamide + ATP <=> Adenosyl cobinamide phosphate + ADP (R05221, EC 2.7.1.156). Catalysed by adenosylcobinamide kinase / adenosylcobinamide-phosphate guanylyltransferase: cobU (VC0395_A0861). Alternatively: Adenosyl cobinamide + GTP <=> Adenosyl cobinamide phosphate + GDP (R06558, EC 2.7.1.156). Catalysed by adenosylcobinamide kinase / adenosylcobinamide-phosphate guanylyltransferase: cobU.
* Alternative to steps 3-4: Adenosyl cobyrinate hexaamide <=> Adenosyl cobinamide phosphate. Adenosyl cobyrinate hexaamide + D-1-Aminopropan-2-ol O-phosphate + ATP <=> Adenosyl cobinamide phosphate + ADP + Orthophosphate (R06529, EC 6.3.1.10). Catalysed by adenosylcobinamide-phosphate synthase: VC0395_A1958.
5. Adenosyl cobinamide phosphate <=> Adenosine-GDP-cobinamide. Adenosyl cobinamide phosphate + GTP <=> Adenosine-GDP-cobinamide + Diphosphate (R05222, EC 2.7.7.62). Catalysed by adenosylcobinamide kinase / adenosylcobinamide-phosphate guanylyltransferase: cobU.
6. New starting compound: Dimethylbenzimidazole <=> N1-(5-Phospho-alpha-D-ribosyl)-5,6-dimethylbenzimidazole. Nicotinate D-ribonucleotide + Dimethylbenzimidazole <=> Nicotinate + N1-(5-Phospho-alpha-D-ribosyl)-5,6-dimethylbenzimidazole + H+ (R04148, EC 2.4.2.21). Catalysed by nicotinate-nucleotide--dimethylbenzimidazole phosphoribosyltransferase: cobT (VC0395_A0859).
7. N1-(5-Phospho-alpha-D-ribosyl)-5,6-dimethylbenzimidazole <=> alpha-Ribazole. N1-(5-Phospho-alpha-D-ribosyl)-5,6-dimethylbenzimidazole + H2O <=> alpha-Ribazole + Orthophosphate (R04594, EC 3.1.3.73). Catalysed by alpha-ribazole phosphatase: VC0395_A0862.
8. Adenosine-GDP-cobinamide + alpha-Ribazole <=> Cobamide coenzyme. Cobamide coenzyme + GMP <=> Adenosine-GDP-cobinamide + alpha-Ribazole (R05223, EC 2.7.8.26). Catalysed by adenosylcobinamide-GDP ribazoletransferase: cobS (VC0395_A0860).

Reaction sequence 13
1. GTP <=> 2,5-Diamino-6-(5-phospho-D-ribosylamino)pyrimidin-4(3H)-one. GTP + 4 H2O <=> Formate + 2,5-Diamino-6-(5-phospho-D-ribosylamino)pyrimidin-4(3H)-one + 2 Orthophosphate (R00425, EC 3.5.4.25). Catalysed by GTP cyclohydrolase II: ribA (VC0395_A0882); 3,4-dihydroxy 2-butanone 4-phosphate synthase / GTP cyclohydrolase II: ribB_A (VC0395_A1859).
2. 2,5-Diamino-6-(5-phospho-D-ribosylamino)pyrimidin-4(3H)-one <=> 5-Amino-6-(5'-phosphoribosylamino)uracil. 2,5-Diamino-6-(5-phospho-D-ribosylamino)pyrimidin-4(3H)-one + H2O <=> 5-Amino-6-(5'-phosphoribosylamino)uracil + Ammonia (R03459, EC 3.5.4.26). Catalysed by diaminohydroxyphosphoribosylaminopyrimidine deaminase / 5-amino-6-(5-phosphoribosylamino)uracil reductase: ribD (VC0395_A1861).
3. 5-Amino-6-(5'-phosphoribosylamino)uracil <=> 5-Amino-6-(5'-phospho-D-ribitylamino)uracil. 5-Amino-6-(5'-phospho-D-ribitylamino)uracil + NADP+ <=> 5-Amino-6-(5'-phosphoribosylamino)uracil + NADPH + H+ (R03458, EC 1.1.1.193). Catalysed by diaminohydroxyphosphoribosylaminopyrimidine deaminase / 5-amino-6-(5-phosphoribosylamino)uracil reductase: ribD.
4. 5-Amino-6-(5'-phospho-D-ribitylamino)uracil <=> 5-Amino-6-(1-D-ribitylamino)uracil. 5-Amino-6-(5'-phospho-D-ribitylamino)uracil + H2O <=> 5-Amino-6-(1-D-ribitylamino)uracil + Orthophosphate (R07280, EC 3.1.3.104). Catalysed by FMN hydrolase / 5-amino-6-(5-phospho-D-ribitylamino)uracil phosphatase: VC0395_A2390.
5. New starting compound: D-Ribulose 5-phosphate <=> L-3,4-Dihydroxybutan-2-one 4-phosphate. D-Ribulose 5-phosphate <=> L-3,4-Dihydroxybutan-2-one 4-phosphate + Formate (R07281, EC 4.1.99.12). Catalysed by 3,4-dihydroxy 2-butanone 4-phosphate synthase: ribB (VC0395_0181); 3,4-dihydroxy 2-butanone 4-phosphate synthase / GTP cyclohydrolase II: ribB_A.
6. 5-Amino-6-(1-D-ribitylamino)uracil + L-3,4-Dihydroxybutan-2-one 4-phosphate <=> 6,7-Dimethyl-8-(D-ribityl)lumazine. 5-Amino-6-(1-D-ribitylamino)uracil + L-3,4-Dihydroxybutan-2-one 4-phosphate <=> 6,7-Dimethyl-8-(D-ribityl)lumazine + 2 H2O + Orthophosphate (R04457, EC 2.5.1.78). Catalysed by 6,7-dimethyl-8-ribityllumazine synthase: ribE (VC0395_A1858).
7. 6,7-Dimethyl-8-(D-ribityl)lumazine <=> Riboflavin. 2 6,7-Dimethyl-8-(D-ribityl)lumazine <=> Riboflavin + 5-Amino-6-(1-D-ribitylamino)uracil (R00066, EC 2.5.1.9). Catalysed by riboflavin synthase: ribE (VC0395_A1860).
8. Riboflavin <=> FMN. ATP + Riboflavin <=> ADP + FMN (R00549, EC 2.7.1.26). Catalysed by riboflavin kinase / FMN adenylyltransferase: ribF (VC0395_A0213).
9. FMN <=> FAD. ATP + FMN <=> Diphosphate + FAD (R00161, EC 2.7.7.2). Catalysed by riboflavin kinase / FMN adenylyltransferase: ribF.

Reaction sequence 14
1. Chorismate <=> Isochorismate (R01717, EC 5.4.4.2). Catalysed by isochorismate synthase: vibC (VC0395_A0302); menaquinone-specific isochorismate synthase: menF (VC0395_A1562).
2. Isochorismate <=> 2-Succinyl-5-enolpyruvyl-6-hydroxy-3-cyclohexene-1-carboxylate. Isochorismate + 2-Oxoglutarate <=> 2-Succinyl-5-enolpyruvyl-6-hydroxy-3-cyclohexene-1-carboxylate + CO2 (R08165, EC 2.2.1.9). Catalysed by 2-succinyl-5-enolpyruvyl-6-hydroxy-3-cyclohexene-1-carboxylate synthase: menD (VC0395_A1561).
3. 2-Succinyl-5-enolpyruvyl-6-hydroxy-3-cyclohexene-1-carboxylate <=> (1R,6R)-6-Hydroxy-2-succinylcyclohexa-2,4-diene-1-carboxylate. 2-Succinyl-5-enolpyruvyl-6-hydroxy-3-cyclohexene-1-carboxylate <=> (1R,6R)-6-Hydroxy-2-succinylcyclohexa-2,4-diene-1-carboxylate + Pyruvate (R08166, EC 4.2.99.20). Catalysed by 2-succinyl-6-hydroxy-2,4-cyclohexadiene-1-carboxylate synthase: VC0395_A1560.
4. (1R,6R)-6-Hydroxy-2-succinylcyclohexa-2,4-diene-1-carboxylate <=> 2-Succinylbenzoate. 2-Succinylbenzoate + H2O <=> (1R,6R)-6-Hydroxy-2-succinylcyclohexa-2,4-diene-1-carboxylate (R04031, EC 4.2.1.113). Catalysed by o-succinylbenzoate synthase: menC (VC0395_A1558).
5. 2-Succinylbenzoate <=> 2-Succinylbenzoyl-CoA. ATP + 2-Succinylbenzoate + CoA <=> AMP + Diphosphate + 2-Succinylbenzoyl-CoA (R04030, EC 6.2.1.26). Catalysed by o-succinylbenzoate---CoA ligase: menE (VC0395_A1557).
6. 2-Succinylbenzoyl-CoA <=> 1,4-Dihydroxy-2-naphthoyl-CoA. 2-Succinylbenzoyl-CoA <=> 1,4-Dihydroxy-2-naphthoyl-CoA + H2O (R07263, EC 4.1.3.36). Catalysed by naphthoate synthase: menB (VC0395_A1559).
7. 1,4-Dihydroxy-2-naphthoyl-CoA <=> 1,4-Dihydroxy-2-naphthoate. 1,4-Dihydroxy-2-naphthoyl-CoA + H2O <=> 1,4-Dihydroxy-2-naphthoate + CoA (R07262, EC 3.1.2.28). Catalysed by 1,4-dihydroxy-2-naphthoyl-CoA hydrolase: VC0395_0523.
8. 1,4-Dihydroxy-2-naphthoate + all-trans-Polyprenyl diphosphate <=> Demethylmenaquinol. all-trans-Polyprenyl diphosphate + 1,4-Dihydroxy-2-naphthoate <=> Demethylmenaquinol + Diphosphate + CO2 (R10757, EC 2.5.1.74). Catalysed by 1,4-dihydroxy-2-naphthoate polyprenyltransferase: menA (VC0395_A2246).
9. Demethylmenaquinol <=> Menaquinol. Demethylmenaquinol + S-Adenosyl-L-methionine <=> Menaquinol + S-Adenosyl-L-homocysteine (R09736, EC 2.1.1.163). Catalysed by demethylmenaquinone methyltransferase / 2-methoxy-6-polyprenyl-1,4-benzoquinol methylase: ubiE (VC0395_A2432).

Reaction sequence 15
1. Chorismate <=> 4-Hydroxybenzoate. 4-Hydroxybenzoate + Pyruvate <=> Chorismate (R01302, EC 4.1.3.40). Catalysed by chorismate lyase: ubiC (VC0395_A2420).
2. 4-Hydroxybenzoate + all-trans-Polyprenyl diphosphate <=> 4-Hydroxy-3-polyprenylbenzoate. all-trans-Polyprenyl diphosphate + 4-Hydroxybenzoate <=> 4-Hydroxy-3-polyprenylbenzoate + Diphosphate (R05000, EC 2.5.1.39). Catalysed by 4-hydroxybenzoate polyprenyltransferase: ubiA (VC0395_A2421).
3. 4-Hydroxy-3-polyprenylbenzoate <=> 2-Polyprenylphenol. 2-Polyprenylphenol + CO2 <=> 4-Hydroxy-3-polyprenylbenzoate (R04985, EC 4.1.1.98). Catalysed by 4-hydroxy-3-polyprenylbenzoate decarboxylase: VC0395_A2702; flavin prenyltransferase: ubiX (VC0395_A2120).
4. 2-Polyprenylphenol <=> 2-Polyprenyl-6-hydroxyphenol. 2-Polyprenylphenol + NADPH + H+ + Oxygen <=> 2-Polyprenyl-6-hydroxyphenol + NADP+ + H2O (R08768, EC 1.14.13.240). Catalysed by 2-polyprenylphenol 6-hydroxylase: visC (VC0395_A2051).
5. 2-Polyprenyl-6-hydroxyphenol <=> 2-Polyprenyl-6-methoxyphenol. 2-Polyprenyl-6-hydroxyphenol + S-Adenosyl-L-methionine <=> 2-Polyprenyl-6-methoxyphenol + S-Adenosyl-L-homocysteine (R08769, EC 2.1.1.222). Catalysed by 2-polyprenyl-6-hydroxyphenyl methylase / 3-demethylubiquinone-9 3-methyltransferase: ubiG (VC0395_A0876).
6. 2-Polyprenyl-6-methoxyphenol <=> 2-Methoxy-6-all-trans-polyprenyl-1,4-benzoquinol. 2-Polyprenyl-6-methoxyphenol + Oxygen <=> 2-Methoxy-6-all-trans-polyprenyl-1,4-benzoquinol + H2O (R12658, EC 1.14.13.-). Catalysed by 2-octaprenyl-6-methoxyphenol hydroxylase: ubiH (VC0395_A2052).
7. 2-Methoxy-6-all-trans-polyprenyl-1,4-benzoquinol <=> 5-Methoxy-2-methyl-3-(all-trans-polyprenyl)benzene-1,4-diol. S-Adenosyl-L-methionine + 2-Methoxy-6-all-trans-polyprenyl-1,4-benzoquinol <=> S-Adenosyl-L-homocysteine + 5-Methoxy-2-methyl-3-(all-trans-polyprenyl)benzene-1,4-diol (R09737, EC 2.1.1.201). Catalysed by demethylmenaquinone methyltransferase / 2-methoxy-6-polyprenyl-1,4-benzoquinol methylase: ubiE.
8. 5-Methoxy-2-methyl-3-(all-trans-polyprenyl)benzene-1,4-diol <=> 3-Demethylubiquinol. 5-Methoxy-2-methyl-3-(all-trans-polyprenyl)benzene-1,4-diol + Reduced acceptor + Oxygen <=> 3-Demethylubiquinol + Acceptor + H2O (R12067, EC 1.14.99.60). Catalysed by 3-demethoxyubiquinol 3-hydroxylase: VC0395_A0485.
9. 3-Demethylubiquinol <=> Ubiquinol. S-Adenosyl-L-methionine + 3-Demethylubiquinol <=> S-Adenosyl-L-homocysteine + Ubiquinol (R12657, EC 2.1.1.64). Catalysed by 2-polyprenyl-6-hydroxyphenyl methylase / 3-demethylubiquinone-9 3-methyltransferase: ubiG.

Reaction sequence 16
1. ADP <=> dADP. dADP + Thioredoxin disulfide + H2O <=> Thioredoxin + ADP (R02017, EC 1.17.4.1). Catalysed by ribonucleoside-diphosphate reductase alpha chain: nrdA (VC0395_A0875); ribonucleoside-diphosphate reductase beta chain: nrdB (VC0395_A0874).
2. dADP <=> dATP. ATP + dADP <=> ADP + dATP (R01137, EC 2.7.4.6). Catalysed by nucleoside-diphosphate kinase: ndk (VC0395_A0285).
3. New starting compound: GDP <=> dGDP. dGDP + Thioredoxin disulfide + H2O <=> GDP + Thioredoxin (R02019, EC 1.17.4.1). Catalysed by ribonucleoside-diphosphate reductase alpha chain: nrdA; ribonucleoside-diphosphate reductase beta chain: nrdB.
4. dGDP <=> dGTP. ATP + dGDP <=> ADP + dGTP (R01857, EC 2.7.4.6). Catalysed by nucleoside-diphosphate kinase: ndk.
5. New starting compound: CDP <=> dCDP. dCDP + Thioredoxin disulfide + H2O <=> Thioredoxin + CDP (R02024, EC 1.17.4.1). Catalysed by ribonucleoside-diphosphate reductase alpha chain: nrdA; ribonucleoside-diphosphate reductase beta chain: nrdB.
6. dCDP <=> dCTP. ATP + dCDP <=> ADP + dCTP (R02326, EC 2.7.4.6). Catalysed by nucleoside-diphosphate kinase: ndk.
7. New starting compound: UDP <=> dUDP. dUDP + Thioredoxin disulfide + H2O <=> Thioredoxin + UDP (R02018, EC 1.17.4.1). Catalysed by ribonucleoside-diphosphate reductase alpha chain: nrdA; ribonucleoside-diphosphate reductase beta chain: nrdB.
8. dUDP <=> dUTP. ATP + dUDP <=> ADP + dUTP (R02331, EC 2.7.4.6). Catalysed by nucleoside-diphosphate kinase: ndk.

Reaction sequence 17
1. Oxaloacetate <=> Phosphoenolpyruvate. ATP + Oxaloacetate <=> ADP + Phosphoenolpyruvate + CO2 (R00341, EC 4.1.1.49). Catalysed by phosphoenolpyruvate carboxykinase (ATP): pckA (VC0395_A2310).
2. Phosphoenolpyruvate <=> 2-Phospho-D-glycerate. 2-Phospho-D-glycerate <=> Phosphoenolpyruvate + H2O (R00658, EC 4.2.1.11). Catalysed by enolase 1/2/3: eno (VC0395_A2025).
3. 2-Phospho-D-glycerate <=> 3-Phospho-D-glycerate (R01518, EC 5.4.2.12). Catalysed by 2,3-bisphosphoglycerate-independent phosphoglycerate mutase: yibO (VC0395_A2738).
4. 3-Phospho-D-glycerate <=> 3-Phospho-D-glyceroyl phosphate. ATP + 3-Phospho-D-glycerate <=> ADP + 3-Phospho-D-glyceroyl phosphate (R01512, EC 2.7.2.3). Catalysed by phosphoglycerate kinase: pgk (VC0395_A0030).
5. 3-Phospho-D-glyceroyl phosphate <=> D-Glyceraldehyde 3-phosphate. D-Glyceraldehyde 3-phosphate + Orthophosphate + NAD+ <=> 3-Phospho-D-glyceroyl phosphate + NADH + H+ (R01061, EC 1.2.1.12). Catalysed by glyceraldehyde 3-phosphate dehydrogenase (phosphorylating): gapA-2 (VC0395_0393), gap (VC0395_A0587), gapA-1 (VC0395_A1586).
6. D-Glyceraldehyde 3-phosphate <=> Glycerone phosphate (R01015, EC 5.3.1.1). Catalysed by triosephosphate isomerase (TIM): tpiA (VC0395_A2243).
7. Glycerone phosphate + D-Glyceraldehyde 3-phosphate <=> D-Fructose 1,6-bisphosphate. D-Fructose 1,6-bisphosphate <=> Glycerone phosphate + D-Glyceraldehyde 3-phosphate (R01068, EC 4.1.2.13). Catalysed by fructose-bisphosphate aldolase, class II: fbaA (VC0395_A0031).
8. D-Fructose 1,6-bisphosphate <=> D-Fructose 6-phosphate. D-Fructose 1,6-bisphosphate + H2O <=> D-Fructose 6-phosphate + Orthophosphate (R00762, EC 3.1.3.11). Catalysed by fructose-1,6-bisphosphatase II: glpX (VC0395_A2260); fructose-1,6-bisphosphatase I: fbp (VC0395_A2122).

Reaction sequence 18
1. Chorismate <=> 4-Hydroxybenzoate. Reaction R01302 (ubiC), as in step 1 of reaction sequence 15.
2. 4-Hydroxybenzoate + all-trans-Polyprenyl diphosphate <=> 4-Hydroxy-3-polyprenylbenzoate. Reaction R05000 (ubiA), as in step 2 of reaction sequence 15.
3. 4-Hydroxy-3-polyprenylbenzoate <=> 2-Polyprenylphenol. Reaction R04985 (VC0395_A2702, ubiX), as in step 3 of reaction sequence 15.
4. 2-Polyprenylphenol <=> 2-Polyprenyl-6-hydroxyphenol. 2-Polyprenylphenol + Prephenate + Acceptor <=> 2-Polyprenyl-6-hydroxyphenol + Phenylpyruvate + CO2 + Reduced acceptor (R13439, EC 1.97.1.15). Catalysed by 2-(all-trans-polyprenyl)phenol 6-hydroxylase (prephenate) UbiU: VC0395_A0183; 2-(all-trans-polyprenyl)phenol 6-hydroxylase (prephenate) UbiV: VC0395_A0182.
5. 2-Polyprenyl-6-hydroxyphenol <=> 2-Polyprenyl-6-methoxyphenol. Reaction R08769 (ubiG), as in step 5 of reaction sequence 15.
6. 2-Polyprenyl-6-methoxyphenol <=> 2-Methoxy-6-all-trans-polyprenyl-1,4-benzoquinol. 2-Polyprenyl-6-methoxyphenol + Prephenate + Acceptor <=> 2-Methoxy-6-all-trans-polyprenyl-1,4-benzoquinol + Phenylpyruvate + CO2 + Reduced acceptor (R13440, EC 1.97.1.15). Catalysed by 2-(all-trans-polyprenyl)phenol 6-hydroxylase (prephenate) UbiU: VC0395_A0183; 2-(all-trans-polyprenyl)phenol 6-hydroxylase (prephenate) UbiV: VC0395_A0182.
7. 2-Methoxy-6-all-trans-polyprenyl-1,4-benzoquinol <=> 5-Methoxy-2-methyl-3-(all-trans-polyprenyl)benzene-1,4-diol. Reaction R09737 (ubiE), as in step 7 of reaction sequence 15.
8. 5-Methoxy-2-methyl-3-(all-trans-polyprenyl)benzene-1,4-diol <=> 3-Demethylubiquinol. 5-Methoxy-2-methyl-3-(all-trans-polyprenyl)benzene-1,4-diol + Prephenate + Acceptor <=> 3-Demethylubiquinol + Phenylpyruvate + CO2 + Reduced acceptor (R13441, EC 1.97.1.15). Catalysed by 2-(all-trans-polyprenyl)phenol 6-hydroxylase (prephenate) UbiU: VC0395_A0183; 2-(all-trans-polyprenyl)phenol 6-hydroxylase (prephenate) UbiV: VC0395_A0182.
9. 3-Demethylubiquinol <=> Ubiquinol. Reaction R12657 (ubiG), as in step 9 of reaction sequence 15.

Reaction sequence 19
1. GTP <=> Formamidopyrimidine nucleoside triphosphate. GTP + H2O <=> Formamidopyrimidine nucleoside triphosphate (R00428, EC 3.5.4.16). Catalysed by GTP cyclohydrolase IA: folE (VC0395_0558).

This pathway is Metabolic pathways - Vibrio cholerae O1 O395.
KEGG pathway vco01100
